NT5037 (franciscozorrilla/melanie_screen_GEMs): Aromatic Compounds Degradation, B Ketoadipate pathway
Organism: an organism or community that the file does not name
4 reactions and 2 genes.
The model file names no subsystems; reactions are grouped by the subsystem or pathway that their identifiers have in BiGG, VMH, KEGG or MetaCyc, so a group may be only a fragment of its pathway.

reaction | equation | compartment | EC | gene rule | PMID
DHSKDH: Dehydroshikimate dehydratase | 3-Dehydroshikimate => H2O + 3,4-Dihydroxybenzoate | cytosol | 4.2.1.118 | - | -
PCADYOX: Protocatechuate 3 4 dioxygenase | O2 + 3,4-Dihydroxybenzoate => 2 H+ + Cis,cis-Butadiene-1,2,4-tricarboxylate | cytosol | 1.13.11.3 | - | -
MUCCY_kt: MUCCY kt | H+ + Cis,cis-Butadiene-1,2,4-tricarboxylate => 4-Carboxymuconolactone | cytosol | 5.5.1.2 | - | -
OXOAEL: 3-oxoadipate enol-lactone hydrolase | H2O + 5-Oxo-4,5-dihydrofuran-2-acetate => H+ + 3-Oxoadipate | cytosol | 3.1.1.24 | NC_014376_1_2092 or NC_014376_1_2665 | -